One subsystem of Lactobacillus plantarum strain 299v (Tjmoutinho/Lactobacillus), a genome-scale metabolic model of Lactiplantibacillus plantarum: 3 reactions and 1 gene.
The model file names no subsystems; reactions are grouped by the subsystem or pathway that their identifiers have in BiGG, VMH, KEGG or MetaCyc, so a group may be only a fragment of its pathway.

reaction | equation | compartment | EC | gene rule | PMID
L-Isoleucine:2-oxoglutarate aminotransferase | 2-Oxoglutarate + L-Isoleucine ⇌ L-Glutamate + 3MOP | cytosol | 2.6.1.42 | 1590_._349_._peg_._2724 | -
L-Valine:2-oxoglutarate aminotransferase | 2-Oxoglutarate + L-Valine ⇌ L-Glutamate + 3-Methyl-2-oxobutanoate | cytosol | 2.6.1.42, 2.6.1.6 | 1590_._349_._peg_._2724 | -
L-Leucine:2-oxoglutarate aminotransferase | 2-Oxoglutarate + L-Leucine ⇌ L-Glutamate + 4MOP | cytosol | 2.6.1.42, 2.6.1.6, 2.6.1.67 | 1590_._349_._peg_._2724 | -

Subsystem: Valine, leucine and isoleucine degradation